# Two-component system - Agathobacter rectalis M104/1
KEGG pathway era02020
Organism: Agathobacter rectalis M104/1 (Prokaryotes > Bacteria > Clostridia > Agathobacter)
Genes are placed on KEGG's reference pathway by orthology. The organism may not use every step.
Class: Environmental Information Processing > Signal transduction

Interactions and regulation (reference wiring, genes placed by orthology)
* Key: -> activation, -| inhibition, => induced expression, =| repressed expression, --- binding, -+- dissociation, ..> indirect effect, -/- lost interaction, ... state change.
* Orthophosphate is linked to ERE_11380 [phoR] (relation type not given)
* ERE_11380 [phoR] -> ERE_11390 [phoB1] (phosphorylation)
* Bacitracin is linked to the complex of ERE_12790 [braE] + ERE_12800 [braD] (relation type not given)
* ERE_02710 [nisK] -> ERE_02700 [nisR] (phosphorylation)
* ERE_02700 [nisR] => ERE_02710 [nisK]; ERE_02700 [nisR]; ERE_02670 [nisF]; ERE_02680 [nisE]; ERE_02690 [nisG]
* ERE_12790 [braE] -> ERE_12870 [braS]
* ERE_12870 [braS] -> ERE_12880 [braR] (phosphorylation)
* ERE_12880 [braR] => ERE_12800 [braD]; ERE_12790 [braE]

Genes
* ERE_11380: Signal transduction histidine kinase [K07636; EC 2.7.13.3]
* ERE_11390: Response regulators consisting of a CheY-like receiver domain and a winged-helix DNA-binding domain [K07658]
* ERE_11510: phosphate ABC transporter substrate-binding protein, PhoT family (TC 3.A.1.7.1) [K02040]
* ERE_08630: Trypsin-like serine proteases, typically periplasmic, contain C-terminal PDZ domain [K04771; EC 3.4.21.107]
* ERE_10540: Trypsin-like serine proteases, typically periplasmic, contain C-terminal PDZ domain [K04771; EC 3.4.21.107]
* ERE_12290: Flagellin and related hook-associated proteins [K02406]
* ERE_01930: Flagellin and related hook-associated proteins [K02406]
* ERE_14590: Flagellin and related hook-associated proteins [K02406]
* ERE_14720: Flagellin and related hook-associated proteins [K02406]
* ERE_27800: RNA polymerase, sigma 28 subunit, SigD/FliA/WhiG [K02405]
* ERE_25890: Response regulators consisting of a CheY-like receiver domain and a winged-helix DNA-binding domain [K07775]
* ERE_29760: chromosomal replication initiator protein DnaA [K02313]
* ERE_12790: Predicted permease. [K19084]
* ERE_12800: ABC-type antimicrobial peptide transport system, ATPase component [K19083]
* ERE_12870: Signal transduction histidine kinase [K19081; EC 2.7.13.3]
* ERE_12880: Response regulators consisting of a CheY-like receiver domain and a winged-helix DNA-binding domain [K19082]
* ERE_16230: His Kinase [K18345; EC 2.7.13.3]
* ERE_02710: Signal transduction histidine kinase [K20487; EC 2.7.13.3]
* ERE_02700: Response regulators consisting of a CheY-like receiver domain and a winged-helix DNA-binding domain [K20488]
* ERE_02670: ABC-type multidrug transport system, ATPase component [K20490]
* ERE_02680: hypothetical protein [K20491]
* ERE_02690: hypothetical protein [K20492]
* ERE_31430: Sporulation initiation factor Spo0A [K07699]
